# Metabolic pathways - Xanthomonas campestris pv. campestris 8004 (part 6 of 8)
KEGG pathway xcb01100
Organism: Xanthomonas campestris pv. campestris 8004 (Prokaryotes > Bacteria > other Gammaproteobacteria > Xanthomonas)
Derived from the reference map by orthology, which does not show that the pathway is active here.

## Further reactions
* Propanoyl-CoA <=> Enzyme N6-(S-propyldihydrolipoyl)lysine. Propanoyl-CoA + Enzyme N6-(dihydrolipoyl)lysine <=> CoA + Enzyme N6-(S-propyldihydrolipoyl)lysine (R10998, EC 2.3.1.168). Catalysed by 2-oxoisovalerate dehydrogenase E2 component (dihydrolipoyl transacylase): XC_0441.
* 2,5-Dichloro-4-oxohex-2-enedioate <=> 2,5-Dichloro-carboxymethylenebut-2-en-4-olide. 2,5-Dichloro-carboxymethylenebut-2-en-4-olide + H2O <=> 2,5-Dichloro-4-oxohex-2-enedioate (R06835, EC 3.1.1.45). Catalysed by carboxymethylenebutenolidase: XC_0539, XC_0540, XC_1552.
* L-Glutamate <=> L-Glutamine. L-Glutamine + H2O <=> L-Glutamate + Ammonia (R00256, EC 6.3.5.5). Catalysed by carbamoyl-phosphate synthase large subunit: XC_2346; carbamoyl-phosphate synthase small subunit: XC_2348.
* 2-Oxoglutaramate <=> 2-Oxoglutarate. 2-Oxoglutaramate + H2O <=> 2-Oxoglutarate + Ammonia (R00269, EC 3.5.1.3). Catalysed by omega-amidase: XC_1900.
* 2-Oxoglutarate <=> L-Glutamate. 2 L-Glutamate + NADP+ <=> L-Glutamine + 2-Oxoglutarate + NADPH + H+ (R00114, EC 1.4.1.13). Catalysed by glutamate synthase (NADPH) large chain: XC_0032; glutamate synthase (NADPH) small chain: XC_0031.
* L-Glutamate <=> (S)-1-Pyrroline-5-carboxylate. (S)-1-Pyrroline-5-carboxylate + NAD+ + 2 H2O <=> L-Glutamate + NADH + H+ (R00707, EC 1.2.1.88). Catalysed by RHH-type transcriptional regulator, proline utilization regulon repressor / proline dehydrogenase / delta 1-pyrroline-5-carboxylate dehydrogenase: XC_3907.
* 2-Oxoglutarate <=> L-Glutamate. L-Glutamate + NAD+ + H2O <=> 2-Oxoglutarate + Ammonia + NADH + H+ (R00243, EC 1.4.1.2). Catalysed by glutamate dehydrogenase: XC_1751.
* Glyoxylate <=> Glycolate. Glycolate + NADP+ <=> Glyoxylate + NADPH + H+ (R00465, EC 1.1.1.79). Catalysed by glyoxylate/hydroxypyruvate/2-ketogluconate reductase: XC_1568.
* L-erythro-4-Hydroxyglutamate <=> L-1-Pyrroline-3-hydroxy-5-carboxylate. L-1-Pyrroline-3-hydroxy-5-carboxylate + NAD+ + 2 H2O <=> L-erythro-4-Hydroxyglutamate + NADH + H+ (R04444, EC 1.2.1.88). Catalysed by RHH-type transcriptional regulator, proline utilization regulon repressor / proline dehydrogenase / delta 1-pyrroline-5-carboxylate dehydrogenase: XC_3907.
* L-erythro-4-Hydroxyglutamate <=> L-1-Pyrroline-3-hydroxy-5-carboxylate. L-1-Pyrroline-3-hydroxy-5-carboxylate + NADP+ + 2 H2O <=> L-erythro-4-Hydroxyglutamate + NADPH + H+ (R04445, EC 1.2.1.88). Catalysed by RHH-type transcriptional regulator, proline utilization regulon repressor / proline dehydrogenase / delta 1-pyrroline-5-carboxylate dehydrogenase: XC_3907.
* L-erythro-4-Hydroxyglutamate <=> L-4-Hydroxyglutamate semialdehyde. L-erythro-4-Hydroxyglutamate + NADH + H+ <=> L-4-Hydroxyglutamate semialdehyde + NAD+ + H2O (R05051, EC 1.2.1.88). Catalysed by RHH-type transcriptional regulator, proline utilization regulon repressor / proline dehydrogenase / delta 1-pyrroline-5-carboxylate dehydrogenase: XC_3907.
* Pyridoxine <=> Pyridoxine phosphate. ATP + Pyridoxine <=> ADP + Pyridoxine phosphate (R01909, EC 2.7.1.35). Catalysed by pyridoxine kinase: XC_2761.
* Glycine <=> L-2-Amino-3-oxobutanoic acid. Acetyl-CoA + Glycine <=> CoA + L-2-Amino-3-oxobutanoic acid (R00371, EC 2.3.1.29). Catalysed by glycine C-acetyltransferase: XC_3296.
* Glycine <=> L-Threonine. L-Threonine <=> Glycine + Acetaldehyde (R00751, EC 4.1.2.48). Catalysed by threonine aldolase: XC_0474.
* L-Threonine <=> L-2-Amino-3-oxobutanoic acid. L-Threonine + NAD+ <=> L-2-Amino-3-oxobutanoic acid + NADH + H+ (R01465, EC 1.1.1.103). Catalysed by threonine 3-dehydrogenase: XC_3290.
* Pyruvate <=> (S)-Lactate. (S)-Lactate + 2 Ferricytochrome c <=> Pyruvate + 2 Ferrocytochrome c + 2 H+ (R00196, EC 1.1.2.3). Catalysed by L-lactate dehydrogenase (cytochrome): XC_0110.
* Acetate <=> Acetyl adenylate. ATP + Acetate <=> Diphosphate + Acetyl adenylate (R00316, EC 6.2.1.1). Catalysed by acetyl-CoA synthetase: XC_4149.
* Acetyl adenylate <=> Acetyl-CoA. Acetyl adenylate + CoA <=> AMP + Acetyl-CoA (R00236, EC 6.2.1.1). Catalysed by acetyl-CoA synthetase: XC_4149.
* Acetaldehyde <=> Acetate. Acetaldehyde + NAD+ + H2O <=> Acetate + NADH + H+ (R00710, EC 1.2.1.3). Catalysed by aldehyde dehydrogenase (NAD+): XC_3421.
* Acetaldehyde <=> Acetate. Acetaldehyde + NADP+ + H2O <=> Acetate + NADPH + H+ (R00711, EC 1.2.1.-). Catalysed by aldehyde dehydrogenase: XC_0104.
* Acetyl phosphate <=> Acetate. Acetyl phosphate + H2O <=> Acetate + Orthophosphate (R00317, EC 3.6.1.7). Catalysed by acylphosphatase: XC_3368.
* Pyruvate <=> Acetyl-CoA. Pyruvate + CoA + NAD+ <=> Acetyl-CoA + CO2 + NADH + H+ (R00209, EC 1.2.1.104). Catalysed by pyruvate dehydrogenase E1 component: XC_0588; dihydrolipoyl dehydrogenase: XC_2751, XC_3689; pyruvate dehydrogenase E2 component (dihydrolipoyllysine-residue acetyltransferase): XC_3691.
* Pyruvate <=> L-Cysteine. L-Cysteine + H2O <=> Hydrogen sulfide + Pyruvate + Ammonia (R00782, EC 4.4.1.1). Catalysed by cystathionine gamma-lyase: XC_3635.
* L-Cystine <=> Thiocysteine. L-Cystine + H2O <=> Pyruvate + Ammonia + Thiocysteine (R02408, EC 4.4.1.1). Catalysed by cystathionine gamma-lyase: XC_3635.
* D-Alanine <=> D-Alanyl-D-alanine. ATP + 2 D-Alanine <=> ADP + Orthophosphate + D-Alanyl-D-alanine (R01150, EC 6.3.2.4). Catalysed by D-alanine-D-alanine ligase: XC_0232, XC_3508.
* Pyruvate <=> Mercaptopyruvate. Mercaptopyruvate + Thioredoxin <=> Hydrogen sulfide + Pyruvate + Thioredoxin disulfide (R03105, EC 2.8.1.2). Catalysed by thiosulfate/3-mercaptopyruvate sulfurtransferase: XC_2697.
* L-Cysteine <=> D-Cysteine (R00903, EC 5.1.1.10). Catalysed by amino-acid racemase: XC_2451.
* Pyruvate <=> Acetate. Pyruvate + Ubiquinone + H2O <=> Acetate + Ubiquinol + CO2 (R03145, EC 1.2.5.1). Catalysed by pyruvate dehydrogenase (quinone): XC_0216.
* Phosphoenolpyruvate <=> Pyruvate. Nucleoside triphosphate + Pyruvate <=> NDP + Phosphoenolpyruvate (R02320, EC 2.7.1.40). Catalysed by pyruvate kinase: XC_0978.
* 2-Oxoglutarate <=> Succinyl-CoA. 2-Oxoglutarate + CoA + NAD+ <=> Succinyl-CoA + CO2 + NADH + H+ (R08549, EC 1.2.1.105). Catalysed by 2-oxoglutarate dehydrogenase E1 component: XC_2749; dihydrolipoyl dehydrogenase: XC_2751, XC_3689; 2-oxoglutarate dehydrogenase E2 component (dihydrolipoamide succinyltransferase): XC_2750.
* L-Glutamine <=> D-Glutamine (R00579, EC 5.1.1.10). Catalysed by amino-acid racemase: XC_2451.
* 5'-Methylthioadenosine <=> 5'-S-Methyl-5'-thioinosine. 5'-Methylthioadenosine + H2O <=> 5'-S-Methyl-5'-thioinosine + Ammonia (R09660, EC 3.5.4.31). Catalysed by 5-methylthioadenosine/S-adenosylhomocysteine deaminase: XC_1845.
* 5'-S-Methyl-5'-thioinosine <=> S-Methyl-5-thio-D-ribose 1-phosphate. 5'-S-Methyl-5'-thioinosine + Orthophosphate <=> Hypoxanthine + S-Methyl-5-thio-D-ribose 1-phosphate (R09668, EC 2.4.2.44). Catalysed by 5'-methylthioinosine phosphorylase: XC_2956.
* Succinate semialdehyde <=> 2,4-Dihydroxyhept-2-enedioate. Succinate semialdehyde + Pyruvate <=> 2,4-Dihydroxyhept-2-enedioate (R01647, EC 4.1.2.52). Catalysed by 4-hydroxy-2-oxoheptanedioate aldolase: XC_1109.
* 2-Methylprop-2-enoyl-CoA <=> (S)-3-Hydroxyisobutyryl-CoA. 2-Methylprop-2-enoyl-CoA + H2O <=> (S)-3-Hydroxyisobutyryl-CoA (R04224, EC 4.2.1.17). Catalysed by 3-hydroxyacyl-CoA dehydrogenase / enoyl-CoA hydratase / 3-hydroxybutyryl-CoA epimerase: XC_2975.
* (S)-3-Hydroxyisobutyrate <=> (S)-Methylmalonate semialdehyde. (S)-3-Hydroxyisobutyrate + NAD+ <=> (S)-Methylmalonate semialdehyde + NADH + H+ (R05066, EC 1.1.1.31). Catalysed by 3-hydroxyisobutyrate dehydrogenase: XC_2977.
* (S)-Methylmalonate semialdehyde <=> Propanoyl-CoA. (S)-Methylmalonate semialdehyde + CoA + NAD+ <=> Propanoyl-CoA + CO2 + NADH + H+ (R00935, EC 1.2.1.27). Catalysed by malonate-semialdehyde dehydrogenase (acetylating) / methylmalonate-semialdehyde dehydrogenase: XC_2981.
* (S)-Methylmalonate semialdehyde <=> Methylmalonate. (S)-Methylmalonate semialdehyde + NAD+ + H2O <=> Methylmalonate + NADH + H+ (R03869, EC 1.2.1.3). Catalysed by aldehyde dehydrogenase (NAD+): XC_3421.
* (S)-Methylmalonate semialdehyde <=> L-3-Aminoisobutanoate. L-Alanine + (S)-Methylmalonate semialdehyde <=> Pyruvate + L-3-Aminoisobutanoate (R04187, EC 2.6.1.18). Catalysed by beta-alanine--pyruvate transaminase: XC_1759.
* 2-Methylpropanoyl-CoA <=> [Dihydrolipoyllysine-residue (2-methylpropanoyl)transferase] S-(2-methylpropanoyl)dihydrolipoyllysine. 2-Methylpropanoyl-CoA + Enzyme N6-(dihydrolipoyl)lysine <=> CoA + [Dihydrolipoyllysine-residue (2-methylpropanoyl)transferase] S-(2-methylpropanoyl)dihydrolipoyllysine (R02662, EC 2.3.1.168). Catalysed by 2-oxoisovalerate dehydrogenase E2 component (dihydrolipoyl transacylase): XC_0441.
* (9Z,12Z,15Z)-Octadecatrienoic acid <=> Phosphatidylcholine. Phosphatidylcholine + H2O <=> 1-Acyl-sn-glycero-3-phosphocholine + (9Z,12Z,15Z)-Octadecatrienoic acid (R07859, EC 3.1.1.4). Catalysed by phospholipase A1/A2: XC_2818.
* (9Z,12Z,15Z)-Octadecatrienoic acid <=> Phosphatidylcholine. Phosphatidylcholine + H2O <=> 2-Acyl-sn-glycero-3-phosphocholine + (9Z,12Z,15Z)-Octadecatrienoic acid (R07860, EC 3.1.1.32). Catalysed by phospholipase A1/A2: XC_2818.
* D-Phenylalanine <=> Phenylpyruvate. D-Phenylalanine + H2O + Quinone <=> Phenylpyruvate + Ammonia + Hydroquinone (R01374, EC 1.4.5.1). Catalysed by D-amino-acid dehydrogenase: XC_1538, XC_3719.
* Phenylpyruvate <=> 2-Hydroxyphenylacetate. Phenylpyruvate + Oxygen <=> 2-Hydroxyphenylacetate + CO2 (R01372, EC 1.13.11.27). Catalysed by 4-hydroxyphenylpyruvate dioxygenase: XC_0450.
* 2-Phenylacetamide <=> Phenylacetic acid. 2-Phenylacetamide + H2O <=> Phenylacetic acid + Ammonia (R02540, EC 3.5.1.4). Catalysed by amidase: XC_3311.
* 3-Fumarylpyruvate <=> Fumarate + Pyruvate. 3-Fumarylpyruvate + H2O <=> Fumarate + Pyruvate (R01085, EC 3.7.1.20). Catalysed by fumarylpyruvate hydrolase: XC_1010.
* L-Phenylalanine <=> 2-Phenylacetamide. L-Phenylalanine + Oxygen <=> 2-Phenylacetamide + CO2 (R00698, EC 1.11.1.21). Catalysed by catalase-peroxidase: XC_3037.
* L-Phenylalanine <=> L-Tyrosine. Tetrahydrobiopterin + L-Phenylalanine + Oxygen <=> Dihydrobiopterin + L-Tyrosine + H2O (R01795, EC 1.14.16.1). Catalysed by phenylalanine-4-hydroxylase: XC_0165.
* Mandelonitrile <=> Prunasin. Prunasin + H2O <=> Mandelonitrile + D-Glucose (R02558, EC 3.2.1.21). Catalysed by beta-glucosidase: XC_1217, XC_2461, XC_2834, XC_3159, XC_3886, XC_4197.
* Prunasin <=> Amygdalin. Prunasin + D-Glucose <=> Amygdalin + H2O (R02985, EC 3.2.1.21). Catalysed by beta-glucosidase: XC_1217, XC_2461, XC_2834, XC_3159, XC_3886, XC_4197.
* Quercetin <=> Isoquercitrin. Isoquercitrin + H2O <=> Quercetin + beta-D-Glucose (R13065, EC 3.2.1.21). Catalysed by beta-glucosidase: XC_1217, XC_2461, XC_2834, XC_3159, XC_3886, XC_4197.
* Feruloyl-CoA <=> 4-Hydroxy-3-methoxyphenyl-beta-hydroxypropanoyl-CoA. Feruloyl-CoA + H2O <=> 4-Hydroxy-3-methoxyphenyl-beta-hydroxypropanoyl-CoA (R05772, EC 4.1.2.61). Catalysed by feruloyl-CoA hydratase/lyase: XC_3420.
* 4-Hydroxy-3-methoxyphenyl-beta-hydroxypropanoyl-CoA <=> 4-Hydroxy-3-methoxy-benzaldehyde. 4-Hydroxy-3-methoxyphenyl-beta-hydroxypropanoyl-CoA <=> 4-Hydroxy-3-methoxy-benzaldehyde + Acetyl-CoA (R05773, EC 4.1.2.61). Catalysed by feruloyl-CoA hydratase/lyase: XC_3420.
* 4-Coumaryl alcohol <=> p-Hydroxyphenyl lignin (R04007, EC 1.11.1.21). Catalysed by catalase-peroxidase: XC_3037.
* Coniferyl alcohol <=> Guaiacyl lignin (R02596, EC 1.11.1.21). Catalysed by catalase-peroxidase: XC_3037.
* Sinapyl alcohol <=> Syringyl lignin (R03919, EC 1.11.1.21). Catalysed by catalase-peroxidase: XC_3037.
* Itaconate <=> Itaconyl-CoA. ATP + Itaconate + CoA <=> ADP + Orthophosphate + Itaconyl-CoA (R02404, EC 6.2.1.5). Catalysed by succinyl-CoA synthetase alpha subunit: XC_1064; succinyl-CoA synthetase beta subunit: XC_1063.
* D-Fructose 6-phosphate <=> D-Fructose 1,6-bisphosphate. Diphosphate + D-Fructose 6-phosphate <=> Orthophosphate + D-Fructose 1,6-bisphosphate (R00764, EC 2.7.1.90). Catalysed by ATP-dependent phosphofructokinase / diphosphate-dependent phosphofructokinase: XC_0872.
* GTP <=> GMP. GTP + H2O <=> GMP + Diphosphate (R00426, EC 3.6.1.9). Catalysed by nucleoside triphosphate diphosphatase: XC_1228.
* GTP <=> Guanosine 3'-diphosphate 5'-triphosphate. ATP + GTP <=> AMP + Guanosine 3'-diphosphate 5'-triphosphate (R00429, EC 2.7.6.5). Catalysed by GTP pyrophosphokinase: XC_1173; GTP diphosphokinase / guanosine-3',5'-bis(diphosphate) 3'-diphosphatase: XC_0956.
* Guanosine 3'-diphosphate 5'-triphosphate <=> Guanosine 3',5'-bis(diphosphate). Guanosine 3'-diphosphate 5'-triphosphate + H2O <=> Guanosine 3',5'-bis(diphosphate) + Orthophosphate (R03409, EC 3.6.1.11, 3.6.1.40). Catalysed by exopolyphosphatase / guanosine-5'-triphosphate,3'-diphosphate pyrophosphatase: XC_3275.
* Guanosine 3',5'-bis(diphosphate) <=> GDP. Guanosine 3',5'-bis(diphosphate) + H2O <=> GDP + Diphosphate (R00336, EC 3.1.7.2). Catalysed by GTP diphosphokinase / guanosine-3',5'-bis(diphosphate) 3'-diphosphatase: XC_0956.
* GDP <=> GTP. GTP + Pyruvate <=> GDP + Phosphoenolpyruvate (R00430, EC 2.7.1.40). Catalysed by pyruvate kinase: XC_0978.
* GTP <=> 3',5'-Cyclic GMP. GTP <=> 3',5'-Cyclic GMP + Diphosphate (R00434, EC 4.6.1.1). Catalysed by adenylate cyclase: XC_2962.
* Guanine <=> GMP. GMP + Diphosphate <=> Guanine + 5-Phospho-alpha-D-ribose 1-diphosphate (R01229, EC 2.4.2.8). Catalysed by hypoxanthine phosphoribosyltransferase: XC_2957.
* Xanthine <=> Xanthosine 5'-phosphate. Xanthosine 5'-phosphate + Diphosphate <=> Xanthine + 5-Phospho-alpha-D-ribose 1-diphosphate (R02142, EC 2.4.2.8). Catalysed by hypoxanthine phosphoribosyltransferase: XC_2957.
* Xanthosine 5'-phosphate <=> Xanthosine. Xanthosine 5'-phosphate + H2O <=> Xanthosine + Orthophosphate (R02719, EC 3.1.3.5). Catalysed by 5'-nucleotidase: XC_2687; 5'/3'-nucleotidase: XC_2525.
* dGTP <=> dGMP. dGTP + H2O <=> dGMP + Diphosphate (R01855, EC 3.6.1.-). Catalysed by XTP/dITP diphosphohydrolase: XC_0962.
* Deoxyguanosine <=> dGMP. dGMP + H2O <=> Deoxyguanosine + Orthophosphate (R01968, EC 3.1.3.5). Catalysed by 5'-nucleotidase: XC_2687; 5'/3'-nucleotidase: XC_2525.
* Dihydrofolate <=> Folate. Dihydrofolate + NAD+ <=> Folate + NADH + H+ (R02235, EC 1.5.1.3). Catalysed by dihydrofolate reductase: XC_3443.
* Folate <=> Tetrahydrofolate. Tetrahydrofolate + 2 NAD+ <=> Folate + 2 NADH + 2 H+ (R00937, EC 1.5.1.3). Catalysed by dihydrofolate reductase: XC_3443.
* Tetrahydrofolate <=> 10-Formyltetrahydrofolate. 10-Formyltetrahydrofolate + H2O <=> Formate + Tetrahydrofolate (R00944, EC 3.5.1.10). Catalysed by formyltetrahydrofolate deformylase: XC_0322.
* Folinic acid <=> 5,10-Methenyltetrahydrofolate. ATP + Folinic acid + H+ <=> ADP + Orthophosphate + 5,10-Methenyltetrahydrofolate (R02301, EC 6.3.3.2). Catalysed by 5-formyltetrahydrofolate cyclo-ligase: XC_0901.
* Tetrahydrofolate <=> 10-Formyltetrahydrofolate. L-Methionyl-tRNA + 10-Formyltetrahydrofolate <=> Tetrahydrofolate + N-Formylmethionyl-tRNA (R03940, EC 2.1.2.9). Catalysed by methionyl-tRNA formyltransferase: XC_3818.
* Tetrahydrofolate <=> 5,10-Methenyltetrahydrofolate. 5'-Phosphoribosylglycinamide + 5,10-Methenyltetrahydrofolate + H2O <=> 5'-Phosphoribosyl-N-formylglycinamide + Tetrahydrofolate (R04326, EC 2.1.2.2). Catalysed by phosphoribosylglycinamide formyltransferase 1: XC_1322.
* Folate <=> Tetrahydrofolate. Tetrahydrofolate + 2 NADP+ <=> Folate + 2 NADPH + 2 H+ (R00940, EC 1.5.1.3). Catalysed by dihydrofolate reductase: XC_3443.
* Dihydrofolate <=> Folate. Dihydrofolate + NADP+ <=> Folate + NADPH + H+ (R02236, EC 1.5.1.3). Catalysed by dihydrofolate reductase: XC_3443.
* L-Methionine <=> Methanethiol. O-Acetyl-L-homoserine + Methanethiol <=> L-Methionine + Acetate (R00651, EC 2.5.1.49). Catalysed by O-acetylhomoserine (thiol)-lyase: XC_1090.
* Thiosulfate <=> Sulfite. Thiosulfate + Cyanide ion <=> Sulfite + Thiocyanate (R01931, EC 2.8.1.1). Catalysed by thiosulfate/3-mercaptopyruvate sulfurtransferase: XC_2697.
* P1,P4-Bis(5'-adenosyl)tetraphosphate <=> ADP. P1,P4-Bis(5'-adenosyl)tetraphosphate + H2O <=> 2 ADP (R00125, EC 3.6.1.41). Catalysed by bis(5'-nucleosyl)-tetraphosphatase (symmetrical): XC_3442.
* AMP <=> Adenine. AMP + H2O <=> Adenine + D-Ribose 5-phosphate (R00182, EC 3.2.2.4). Catalysed by pyrimidine/purine-5'-nucleotide nucleosidase: XC_1620.
* AMP <=> Adenosine. ATP + Adenosine <=> ADP + AMP (R00185, EC 2.7.1.20). Catalysed by adenosine kinase: XC_0690.
* Adenosine <=> Adenine. Adenosine + Orthophosphate <=> Adenine + alpha-D-Ribose 1-phosphate (R01561, EC 2.4.2.1). Catalysed by purine-nucleoside/S-methyl-5'-thioadenosine phosphorylase / adenosine deaminase: XC_1071.
* AMP <=> Adenine. AMP + Diphosphate <=> Adenine + 5-Phospho-alpha-D-ribose 1-diphosphate (R00190, EC 2.4.2.7). Catalysed by adenine phosphoribosyltransferase: XC_1832.
* ATP <=> AMP. ATP + H2O <=> AMP + Diphosphate (R00087, EC 3.6.1.9). Catalysed by nucleoside triphosphate diphosphatase: XC_1228.
* ATP <=> 3',5'-Cyclic AMP. ATP <=> 3',5'-Cyclic AMP + Diphosphate (R00089, EC 4.6.1.1). Catalysed by adenylate cyclase: XC_2962.
* dATP <=> dADP. dATP + Pyruvate <=> dADP + Phosphoenolpyruvate (R01138, EC 2.7.1.40). Catalysed by pyruvate kinase: XC_0978.
* dADP <=> dAMP. ATP + dAMP <=> ADP + dADP (R01547, EC 2.7.4.3). Catalysed by adenylate kinase: XC_0873.
* dAMP <=> Deoxyadenosine. dAMP + H2O <=> Deoxyadenosine + Orthophosphate (R02088, EC 3.1.3.5). Catalysed by 5'-nucleotidase: XC_2687; 5'/3'-nucleotidase: XC_2525.
* Deoxyadenosine <=> Deoxyinosine. Deoxyadenosine + H2O <=> Deoxyinosine + Ammonia (R02556, EC 3.5.4.4). Catalysed by adenosine deaminase: XC_0304.
* Methanesulfonic acid <=> Sulfite. Methanesulfonic acid + Reduced FMN + Oxygen <=> FMN + Sulfite + H2O + Formaldehyde (R10206, EC 1.14.14.34, 1.14.14.5). Catalysed by FMN reductase: XC_0328.
* L-Methionine <=> L-Methionine S-oxide. L-Methionine + Thioredoxin disulfide + H2O <=> L-Methionine S-oxide + Thioredoxin (R02025, EC 1.8.4.14). Catalysed by L-methionine (R)-S-oxide reductase: XC_3647.
* Cob(I)yrinate a,c diamide <=> Adenosyl cobyrinate a,c diamide. Cob(I)yrinate a,c diamide + ATP <=> Adenosyl cobyrinate a,c diamide + Triphosphate (R05220, EC 2.5.1.17). Catalysed by cob(I)alamin adenosyltransferase: XC_3435; cob(I)alamin adenosyltransferase: XC_1094.
* 1-(5'-Phosphoribosyl)-5-amino-4-imidazolecarboxamide <=> 5-Amino-4-imidazolecarboxyamide. 1-(5'-Phosphoribosyl)-5-amino-4-imidazolecarboxamide + Diphosphate <=> 5-Amino-4-imidazolecarboxyamide + 5-Phospho-alpha-D-ribose 1-diphosphate (R04378, EC 2.4.2.7). Catalysed by adenine phosphoribosyltransferase: XC_1832.
* IMP <=> Hypoxanthine. IMP + Diphosphate <=> Hypoxanthine + 5-Phospho-alpha-D-ribose 1-diphosphate (R01132, EC 2.4.2.8). Catalysed by hypoxanthine phosphoribosyltransferase: XC_2957.
* Dimethylallyl diphosphate <=> tRNA containing 6-isopentenyladenosine. Dimethylallyl diphosphate + tRNA adenine <=> Diphosphate + tRNA containing 6-isopentenyladenosine (R01122, EC 2.5.1.75). Catalysed by tRNA dimethylallyltransferase: XC_2516.
* 3-Methyl-2-oxobutanoic acid <=> L-Valine. L-Valine + Pyruvate <=> 3-Methyl-2-oxobutanoic acid + L-Alanine (R01215, EC 2.6.1.66). Catalysed by alanine-synthesizing transaminase: XC_0800.
* 3-Methyl-2-oxobutanoic acid <=> L-Valine. L-Valine + H2O + NAD+ <=> 3-Methyl-2-oxobutanoic acid + Ammonia + NADH + H+ (R01434, EC 1.4.1.9). Catalysed by leucine dehydrogenase: XC_2941.
* 3-Methyl-2-oxobutanoic acid <=> [Dihydrolipoyllysine-residue (2-methylpropanoyl)transferase] S-(2-methylpropanoyl)dihydrolipoyllysine. 3-Methyl-2-oxobutanoic acid + Enzyme N6-(lipoyl)lysine <=> [Dihydrolipoyllysine-residue (2-methylpropanoyl)transferase] S-(2-methylpropanoyl)dihydrolipoyllysine + CO2 (R01701, EC 1.2.4.4). Catalysed by 2-oxoisovalerate dehydrogenase E1 component subunit alpha: XC_0444; 2-oxoisovalerate dehydrogenase E1 component subunit beta: XC_0443.
* 2-Oxobutanoate <=> 2-(alpha-Hydroxypropyl)thiamine diphosphate. 2-Oxobutanoate + Thiamin diphosphate <=> 2-(alpha-Hydroxypropyl)thiamine diphosphate + CO2 (R10996, EC 1.2.4.4). Catalysed by 2-oxoisovalerate dehydrogenase E1 component subunit alpha: XC_0444; 2-oxoisovalerate dehydrogenase E1 component subunit beta: XC_0443.
* 2-(alpha-Hydroxypropyl)thiamine diphosphate <=> Enzyme N6-(S-propyldihydrolipoyl)lysine. 2-(alpha-Hydroxypropyl)thiamine diphosphate + Enzyme N6-(lipoyl)lysine <=> Enzyme N6-(S-propyldihydrolipoyl)lysine + Thiamin diphosphate (R10997, EC 1.2.4.4). Catalysed by 2-oxoisovalerate dehydrogenase E1 component subunit alpha: XC_0444; 2-oxoisovalerate dehydrogenase E1 component subunit beta: XC_0443.
* (S)-3-Methyl-2-oxopentanoic acid <=> L-Isoleucine. L-Isoleucine + NAD+ + H2O <=> (S)-3-Methyl-2-oxopentanoic acid + Ammonia + NADH + H+ (R02196, EC 1.4.1.9). Catalysed by leucine dehydrogenase: XC_2941.
* (S)-3-Methyl-2-oxopentanoic acid <=> [Dihydrolipoyllysine-residue (2-methylpropanoyl)transferase] S-(2-methylbutanoyl)dihydrolipoyllysine. (S)-3-Methyl-2-oxopentanoic acid + Enzyme N6-(lipoyl)lysine <=> [Dihydrolipoyllysine-residue (2-methylpropanoyl)transferase] S-(2-methylbutanoyl)dihydrolipoyllysine + CO2 (R04225, EC 1.2.4.4). Catalysed by 2-oxoisovalerate dehydrogenase E1 component subunit alpha: XC_0444; 2-oxoisovalerate dehydrogenase E1 component subunit beta: XC_0443.
* (S)-2-Methylbutanoyl-CoA <=> [Dihydrolipoyllysine-residue (2-methylpropanoyl)transferase] S-(2-methylbutanoyl)dihydrolipoyllysine. (S)-2-Methylbutanoyl-CoA + Enzyme N6-(dihydrolipoyl)lysine <=> CoA + [Dihydrolipoyllysine-residue (2-methylpropanoyl)transferase] S-(2-methylbutanoyl)dihydrolipoyllysine (R03174, EC 2.3.1.168). Catalysed by 2-oxoisovalerate dehydrogenase E2 component (dihydrolipoyl transacylase): XC_0441.
* alpha-D-Glucose <=> D-Fructose (R00878, EC 5.3.1.5). Catalysed by xylose isomerase: XC_2477, XC_4191.
* D-Fructose <=> D-Fructose 6-phosphate. ATP + D-Fructose <=> ADP + D-Fructose 6-phosphate (R00760, EC 2.7.1.4). Catalysed by fructokinase: XC_2727.
* D-Fructose 1-phosphate <=> Glycerone phosphate. D-Fructose 1-phosphate <=> Glycerone phosphate + D-Glyceraldehyde (R02568, EC 4.1.2.13). Catalysed by fructose-bisphosphate aldolase, class I: XC_0979.
* D-Fructose 1-phosphate <=> D-Fructose 1,6-bisphosphate. ATP + D-Fructose 1-phosphate <=> ADP + D-Fructose 1,6-bisphosphate (R13203, EC 2.7.1.56). Catalysed by 1-phosphofructokinase: XC_1743.
* D-Mannose <=> D-Mannose 6-phosphate. Protein N(pi)-phospho-L-histidine + D-Mannose <=> Protein histidine + D-Mannose 6-phosphate (R02630, EC 2.7.1.191). Catalysed by mannose PTS system EIIA component: XC_1306.
* D-Fructose <=> D-Fructose 1-phosphate. Protein N(pi)-phospho-L-histidine + D-Fructose <=> Protein histidine + D-Fructose 1-phosphate (R03232, EC 2.7.1.202). Catalysed by fructose PTS system EIIBC or EIIC component: XC_1742.
* alpha-D-Glucose <=> beta-D-Glucose (R01602, EC 5.1.3.3). Catalysed by aldose 1-epimerase: XC_3050.
* beta-D-Glucose <=> beta-D-Glucose 6-phosphate. ATP + beta-D-Glucose <=> ADP + beta-D-Glucose 6-phosphate (R01600, EC 2.7.1.2). Catalysed by glucokinase: XC_1166, XC_1223, XC_1976.
* CTP <=> CMP. CTP + H2O <=> CMP + Diphosphate (R00515, EC 3.6.1.9, 3.6.1.-). Catalysed by nucleoside triphosphate diphosphatase: XC_1228; nucleoside triphosphate pyrophosphatase: XC_1506.
* CMP <=> Cytosine. CMP + H2O <=> Cytosine + D-Ribose 5-phosphate (R00510, EC 3.2.2.10). Catalysed by pyrimidine/purine-5'-nucleotide nucleosidase: XC_1620.
* CMP <=> Cytidine. CMP + H2O <=> Cytidine + Orthophosphate (R00511, EC 3.1.3.5). Catalysed by 5'-nucleotidase: XC_2687; 5'/3'-nucleotidase: XC_2525.
* Uracil <=> Cytosine. Cytosine + H2O <=> Uracil + Ammonia (R00974, EC 3.5.4.1). Catalysed by cytosine/creatinine deaminase: XC_0670.
* CDP <=> CMP. ATP + CMP <=> ADP + CDP (R00512, EC 2.7.4.25). Catalysed by CMP/dCMP kinase: XC_1923.
* dCTP <=> dUTP. dCTP + H2O <=> dUTP + Ammonia (R02325, EC 3.5.4.13). Catalysed by dCTP deaminase: XC_1548.
* dUDP <=> dUMP. ATP + dUMP <=> ADP + dUDP (R02098, EC 2.7.4.9). Catalysed by dTMP kinase: XC_4020.
* dUMP <=> dCMP. dCMP + H2O <=> dUMP + Ammonia (R01663, EC 3.5.4.12). Catalysed by dCMP deaminase: XC_0132.
* L-Serine <=> D-Serine (R00589, EC 5.1.1.10). Catalysed by amino-acid racemase: XC_2451.
* L-Serine <=> Dehydroalanine. L-Serine <=> Dehydroalanine + H2O (R00590, EC 4.3.1.17). Catalysed by L-serine dehydratase: XC_1255.
* L-Serine <=> L-Cysteine. L-Serine + Hydrogen sulfide <=> L-Cysteine + H2O (R00891, EC 4.2.1.22). Catalysed by cystathionine beta-synthase: XC_3636.
* L-Serine <=> 5,10-Methylenetetrahydromethanopterin. L-Serine + 5,6,7,8-Tetrahydromethanopterin <=> 5,10-Methylenetetrahydromethanopterin + Glycine + H2O (R09099, EC 2.1.2.1). Catalysed by glycine hydroxymethyltransferase: XC_3544.
* N-Acetyl-D-glucosamine <=> N-Acetyl-alpha-D-glucosamine 1-phosphate. N-Acetyl-D-glucosamine + ATP <=> N-Acetyl-alpha-D-glucosamine 1-phosphate + ADP (R08968, EC 2.7.1.162, 2.7.1.-). Catalysed by N-acetylmuramate 1-kinase: XC_1329.
* Chitobiose <=> N-Acetyl-D-glucosamine. Chitobiose + H2O <=> 2 N-Acetyl-D-glucosamine (R00022, EC 3.2.1.52). Catalysed by beta-N-acetylhexosaminidase: XC_2958; hexosaminidase: XC_1219.
* Uroporphyrinogen I <=> Coproporphyrinogen I. Uroporphyrinogen I <=> Coproporphyrinogen I + 4 CO2 (R04972, EC 4.1.1.37). Catalysed by uroporphyrinogen decarboxylase: XC_1265.
* Heme <=> Heme O. Heme + H2O + trans,trans-Farnesyl diphosphate <=> Heme O + Diphosphate (R07411, EC 2.5.1.141). Catalysed by heme o synthase: XC_3896.
* Heme O <=> Heme A. Heme O + H2O + 2 Acceptor <=> Heme A + 2 Reduced acceptor (R07412, EC 1.17.99.9). Catalysed by heme a synthase: XC_3897.
* L-Proline <=> Hydroxyproline. L-Proline + 2-Oxoglutarate + Oxygen <=> Hydroxyproline + Succinate + CO2 (R01252, EC 1.14.11.2). Catalysed by prolyl 4-hydroxylase: XC_0735.
* Hydroxyproline <=> L-1-Pyrroline-3-hydroxy-5-carboxylate. Hydroxyproline + NAD+ <=> L-1-Pyrroline-3-hydroxy-5-carboxylate + NADH + H+ (R03291, EC 1.5.1.2). Catalysed by pyrroline-5-carboxylate reductase: XC_1356.
* Hydroxyproline <=> L-1-Pyrroline-3-hydroxy-5-carboxylate. Hydroxyproline + NADP+ <=> L-1-Pyrroline-3-hydroxy-5-carboxylate + NADPH + H+ (R03293, EC 1.5.1.2). Catalysed by pyrroline-5-carboxylate reductase: XC_1356.
* alpha-D-Ribose 1-phosphate <=> D-Ribose 5-phosphate (R01057, EC 5.4.2.2). Catalysed by phosphomannomutase / phosphoglucomutase: phosphoglucomutase, XC_3941.
* UMP <=> UTP. UTP + H2O <=> UMP + Diphosphate (R00662, EC 3.6.1.9, 3.6.1.-). Catalysed by nucleoside triphosphate diphosphatase: XC_1228; nucleoside triphosphate pyrophosphatase: XC_1506; UTP pyrophosphatase: XC_2939.
* UMP <=> Uridine. UMP + H2O <=> Uridine + Orthophosphate (R00963, EC 3.1.3.5). Catalysed by 5'-nucleotidase: XC_2687; 5'/3'-nucleotidase: XC_2525.
* UMP <=> Uracil. UMP + Diphosphate <=> Uracil + 5-Phospho-alpha-D-ribose 1-diphosphate (R00966, EC 2.4.2.9). Catalysed by uracil phosphoribosyltransferase: XC_1728.
* UMP <=> Uracil. UMP + H2O <=> Uracil + D-Ribose 5-phosphate (R12955, EC 3.2.2.10). Catalysed by pyrimidine/purine-5'-nucleotide nucleosidase: XC_1620.
* Riboflavin <=> FMN. FMN + H2O <=> Riboflavin + Orthophosphate (R00548, EC 3.1.3.102, 3.1.3.2). Catalysed by 4-phytase / acid phosphatase: XC_3473; acid phosphatase (class A): XC_4326; FMN hydrolase / 5-amino-6-(5-phospho-D-ribitylamino)uracil phosphatase: XC_3991.
* Thiamin diphosphate <=> Thiamin monophosphate. Thiamin diphosphate + H2O <=> Thiamin monophosphate + Orthophosphate (R00615, EC 3.6.1.-). Catalysed by ribosome biogenesis GTPase / thiamine phosphate phosphatase: XC_0802.
* Thiamin diphosphate <=> Thiamin triphosphate. Thiamin diphosphate + ADP <=> Thiamin triphosphate + AMP (R11319, EC 2.7.4.3). Catalysed by adenylate kinase: XC_0873.
* 1-Phosphatidyl-D-myo-inositol <=> Inositol 1-phosphate. 1-Phosphatidyl-D-myo-inositol + H2O <=> Inositol 1-phosphate + 1,2-Diacyl-sn-glycerol (R03332, EC 3.1.4.3). Catalysed by phospholipase C: XC_1121, XC_3288.
* Inositol 1-phosphate <=> myo-Inositol. Inositol 1-phosphate + H2O <=> myo-Inositol + Orthophosphate (R01185, EC 3.1.3.25). Catalysed by myo-inositol-1(or 4)-monophosphatase: XC_1838.
* Menaquinone <=> Menaquinol. Menaquinone + H+ + NADH <=> Menaquinol + NAD+ (R02964, EC 1.6.5.2). Catalysed by NAD(P)H dehydrogenase (quinone): XC_0060; NAD(P)H dehydrogenase (quinone): XC_3371, XC_3739; NAD(P)H dehydrogenase (quinone): XC_0333.
* 4-Hydroxybenzoate <=> 4-Hydroxybenzaldehyde. 4-Hydroxybenzaldehyde + NAD+ + H2O <=> 4-Hydroxybenzoate + NADH + H+ (R01293, EC 1.2.1.28). Catalysed by benzaldehyde dehydrogenase (NAD): XC_0366.
* 4-Hydroxybenzoate <=> 3,4-Dihydroxybenzoate. 4-Hydroxybenzoate + Oxygen + NADPH + H+ <=> 3,4-Dihydroxybenzoate + NADP+ + H2O (R01298, EC 1.14.13.2). Catalysed by p-hydroxybenzoate 3-monooxygenase: XC_0368.
* 2-Polyprenyl-6-methoxyphenol <=> 2-Polyprenyl-6-methoxy-1,4-benzoquinone. 2-Polyprenyl-6-methoxyphenol + Oxygen <=> 2-Polyprenyl-6-methoxy-1,4-benzoquinone + H2O (R08773, EC 1.14.13.-). Catalysed by 2-octaprenyl-6-methoxyphenol hydroxylase: XC_3433.
* 2-Polyprenyl-6-methoxy-1,4-benzoquinone <=> 2-Polyprenyl-3-methyl-6-methoxy-1,4-benzoquinone. 2-Polyprenyl-6-methoxy-1,4-benzoquinone + S-Adenosyl-L-methionine <=> 2-Polyprenyl-3-methyl-6-methoxy-1,4-benzoquinone + S-Adenosyl-L-homocysteine (R08774). Catalysed by demethylmenaquinone methyltransferase / 2-methoxy-6-polyprenyl-1,4-benzoquinol methylase: XC_0673.
